Reactions with no subsystem in an organism or community that the file does not name (part 2 of 2)
Subsystem of iCS1224 (zoey-rw/soil_microbe_GEMs), a genome-scale metabolic model of an organism or community that the file does not name. It holds 275 reactions and 353 genes.

129. 3-Oxodecanoyl-CoA cleavage (rxnFAD16), EC 2.3.1.16
   CoA + 3-Oxodecanoyl-CoA => Acetyl-CoA + Octanoyl-CoA  (cytosol_0)
   Genes: RL_RS03105

130. Octanoyl-CoA dehydrogenase (rxnFAD17), EC 1.3.8.7
   FAD + Octanoyl-CoA <=> FADH2 + (2E)-Octenoyl-CoA  (cytosol_0)
   Genes: RL_RS03100 or RL_RS05025

131. Hexanoyl-CoA dehydrogenase (rxnFAD21), EC 1.3.8.7
   FAD + Hexanoyl-CoA <=> FADH2 + (2E)-Hexenoyl-CoA  (cytosol_0)
   Genes: RL_RS03100 or RL_RS05025

132. (S)-3-Hydroxybutanoyl-CoA dehydrogenase (rxnFAD27), EC 1.1.1.35
   NAD + (S)-3-Hydroxybutyryl-CoA <=> NADH + H+ + Acetoacetyl-CoA  (cytosol_0)
   Genes: RL_RS03115

133. (S)-3-Hydroxyhexadecanoyl-CoA dehydrogenase (rxnFAD3), EC 1.1.1.35
   NAD + (S)-3-Hydroxyhexadecanoyl-CoA <=> NADH + H+ + 3-Oxopalmitoyl-CoA  (cytosol_0)
   Genes: RL_RS03115

134. 3-Oxohexadecanoyl-CoA cleavage (rxnFAD4), EC 2.3.1.16
   CoA + 3-Oxopalmitoyl-CoA => Acetyl-CoA + Myristoyl-CoA  (cytosol_0)
   Genes: RL_RS03105

135. Tetradecanoyl-CoA dehydrogenase (rxnFAD5), EC 1.3.8.7
   FAD + Myristoyl-CoA <=> FADH2 + (2E)-Tetradecenoyl-CoA  (cytosol_0)
   Genes: RL_RS03100 or RL_RS05025

136. Dodecanoyl-CoA dehydrogenase (rxnFAD9), EC 1.3.8.7
   FAD + Lauroyl-CoA <=> FADH2 + (2E)-Dodecenoyl-CoA  (cytosol_0)
   Genes: RL_RS03100 or RL_RS05025

137. salicin glucohydrolase (rxn00020s)
   H2O + Salicin => D-Glucose + Saligenin  (cytosol_0)
   Genes: RL_RS21495

138. beta-glucosidase (rxn09979), EC 3.2.1.21
   H2O + beta-methylglucoside => D-Glucose + Methanol  (cytosol_0)
   Genes: RL_RS21495 or RL_RS34650

139. lactitol dehydrogenase (rxnLACT1)
   NAD + Lactitol <=> NADH + H+ + 3-ketolactitol  (cytosol_0)
   Genes: RL_RS33130 and RL_RS33135

140. 3-ketolactitol hydratase (rxnLACT2)
   H2O + 3-ketolactitol <=> Sorbitol + 3-Keto-beta-D-galactose  (cytosol_0)
   Genes: unknown gene

141. ketogalactose dehydrogenase (rxn02233), EC 1.1.1.-
   NADPH + H+ + 3-Keto-beta-D-galactose => NADP + Galactose  (cytosol_0)
   Genes: unknown gene

142. glycogen synthase (ADPGlc) (rxn08615), EC 2.4.1.21
   ADPglucose => ADP + H+ + Glycogen  (cytosol_0)
   Genes: RL_RS21235 and (RL_RS21225 or RL_RS36465)

143. 1,4-alpha-glucan-debranching enzyme (rxn05740), EC 2.4.1.1
   Phosphate + Glycogen => Glucose-1-phosphate  (cytosol_0)
   Genes: RL_RS21220 and RL_RS21245

144. Heme A synthase (rxn12825)
   H2O + NAD + hemeO => NADH + H+ + hemeA  (cytosol_0)
   Genes: RL_RS08650
   Note: Gene non-essential for growth on minimal media

145. 2-methyl-butanoyl-CoA dehydrogenase (rxn02270), EC 1.3.99.12
   FAD + 2-Methylbutyryl-CoA => FADH2 + Tiglyl-CoA  (cytosol_0)
   Genes: RL_RS28910

146. UDP-L-QuiNAc synthesis for LPS (rxnLPS5)
   NADPH + UDP-N-acetylglucosamine + H+ => H2O + NADP + UDP-N-acetyl-beta-L-quinovosamine  (cytosol_0)
   Genes: RL_RS26140

147. addition of the O-antigen to LPS (rxnLPS8)
   3 GDP-L-fucose + 3 dTDP-6-deoxy-L-talose + 3 UDP-N-acetyl-beta-L-quinovosamine + 4 3-acetimidoylamino-3-deoxy-d-gluco-hexuronic acid + oligosaccharide_dephosphorylated_GalA added_oxidised => 13 H2O + 3 UDP + 3 GDP + 9 H+ + 3 dTDP + lipopolysaccharide  (cytosol_0)
   Genes: RL_RS04245 and RL_RS04250
   Note: Methylation and acetylation reactions have been omitted

148. dTDP-6-deoxy-d-xylo-4-hexulose-3,5-epimerase (rxnLPS6)
   dTDP-4-oxo-6-deoxy-D-glucose <=> dTDP-L-lyxo-6d-4-hexulose  (cytosol_0)
   Genes: RL_RS08430

149. thymidine diphosphate-6-deoxy-l-lyxo-4-hexulose reductase (rxnLPS7)
   NADH + H+ + dTDP-L-lyxo-6d-4-hexulose <=> NAD + dTDP-6-deoxy-L-talose  (cytosol_0)
   Genes: RL_RS03165 or unknown gene

150. VLFCA transferase (rxnVLCFA52)
   kdo2-lipid iva + 3 Hydroxy C28 ACPXL => ACP + VLCFA KDO2 lipid A  (cytosol_0)
   Genes: RL_RS14520
   Note: Gene required for growth in minimal media

151. addition of the core oligosaccharide to lipid A (rxnLPS1)
   UDP-galactose + GDP-mannose + 3 UDPgalacturonate + 3 CMP-KDO + VLCFA KDO2 lipid A => 4 UDP + GDP + 3 CMP + 8 H+ + lipid A_core oligosaccharide  (cytosol_0)
   Genes: RL_RS17720 and RL_RS17715 and RL_RS17635 and RL_RS07625 and RL_RS07620 and RL_RS07635
   Note: RgtABC use dodecaprenylphosphatephosphate-galacturonate as a donor; we have used UDP-galacturonate instead for simplicity

152. lipid A 1' and 4' phosphatase (rxnLPS2)
   2 H2O + lipid A_core oligosaccharide => 2 Phosphate + oligosaccharide dephosphorylated  (cytosol_0)
   Genes: RL_RS24225 and RL_RS08140

153. addition of galacturonic acid to lipid A (rxnLPS3)
   UDPgalacturonate + oligosaccharide dephosphorylated => H2O + UDP + H+ + oligosaccharide_dephosphorylated_GalA added  (cytosol_0)
   Genes: RL_RS03600
   Note: RgtD uses dodecaprenylphosphatephosphate-galacturonate as a donor; we have used UDP-galacturonate instead for simplicity

154. lpxQ oxidase reaction (rxnLPS4)
   H2O + O2 + oligosaccharide_dephosphorylated_GalA added => H2O2 + oligosaccharide_dephosphorylated_GalA added_oxidised  (cytosol_0)
   Genes: RL_RS04535

155. source for 3-acetimidoylamino-3-deoxy-d-gluco-hexuronic acid (source_cpdLPS2)
   => 3-acetimidoylamino-3-deoxy-d-gluco-hexuronic acid  (cytosol_0)
   Genes: RL_RS30040 and RL_RS04285 and RL_RS04290 and RL_RS04300 and RL_RS04305 and RL_RS04310
   Note: pathway for the synthesis of this O-antigen component has not been elucidated

156. DKH kinase (rxn03932), EC 2.7.1.92
   ATP + DKH => ADP + H+ + DKHP  (cytosol_0)
   Genes: RL_RS07765

157. nitrate reductase_FADH (rxn10121), EC 1.7.99.4
   Nitrate + FADH2 => H2O + FAD + Nitrite  (cytosol_0)
   Genes: RL_RS10320

158. Ferredoxin:NADP+ oxidoreductase (rxn05937), EC 1.18.1.2
   NADPH + 2 Oxidizedferredoxin <=> NADP + H+ + 2 Reducedferredoxin  (cytosol_0)
   Genes: RL_RS12225
   Note: Gene required for growth on minimal media

159. sulfur atom for Fe–S cluster biogenesis (rxnNifS), EC 2.8.1.7
   L-Cysteine => L-Alanine + S  (cytosol_0)
   Genes: RL_RS13315 and RL_RS13290 and RL_RS25515
   Note: Both genes required for growth on minimal media; SufS has been suggested to fulfill the function of NifS, which is not present in the genome of R. leguminosarum

160. iron sulfur cluster assembly (rxnNifU)
   4 S + 4 Fe2+ => iron-sulfur-cluster  (cytosol_0)
   Genes: RL_RS13040 and RL_RS13310 and RL_RS13295
   Note: SufB and SufB required for growth on minimal media; insertions in RL_RS13040 detrimental for bacteroids and nodule bacteria

161. N-acetylglucosaminyltransferase_ disaccharide (rxnNFBS11)
   2 UDP-N-acetylglucosamine <=> 2 UDP + 2 H+ + di-GlcNac  (cytosol_0)
   Genes: RL_RS33975
   Note: Gene required for (competitive) symbiosis formation

162. N-acetylglucosaminyltransferase_ trisaccharide (rxnNFBS12)
   UDP-N-acetylglucosamine + di-GlcNac <=> UDP + H+ + tri-GlcNac  (cytosol_0)
   Genes: RL_RS28310
   Note: Gene required for (competitive) symbiosis formation

163. N-acetylglucosaminyltransferase_ tetrasaccharide (rxnNFBS13)
   UDP-N-acetylglucosamine + tri-GlcNac <=> UDP + H+ + tetra-GlcNac  (cytosol_0)
   Genes: RL_RS28310
   Note: Gene required for (competitive) symbiosis formation

164. Nod factor backbone deacetylase (rxnNFBS14)
   H2O + tetra-GlcNac <=> Acetate + H+ + deacetylated tetra-GlcNac  (cytosol_0)
   Genes: pRL100186
   Note: Gene required for (competitive) symbiosis formation

165. N-Acetyl-D-galactosamine-6-phosphate amidohydrolase (rxnNAGALAMa), EC 3.5.1.25
   H2O + N Acetyl D galactosamine 6 phosphate <=> Acetate + D-Galactosamine 6-phosphate  (cytosol_0)
   Genes: unknown gene

166. succanimate deamination (rxnAtzE)
   H2O + succanimate => NH3 + Succinate  (cytosol_0)
   Genes: RL_RS31920
   Note: Gene associated by similarity to AtzE from Pseudomonas sp.

167. Ferrocytochrome-c:oxygen oxidoreductase (rxn00058), EC 1.9.3.1
   O2 + 4 H+ + 4 Cytochrome c2+ => 2 H2O + 4 Cytochrome c3+  (cytosol_0)
   Genes: (RL_RS05305 and RL_RS05310 and RL_RS05315 and RL_RS05320 and RL_RS05325) and (RL_RS28405 and RL_RS28410 and RL_RS28415) or (RL_RS25960 and RL_RS25965 and RL_RS25970) and (RL_RS28400 and RL_RS25975)
   Note: Cox genes required for growth on minimal media

168. FADH2-dependent ubiquinone reduction (rxnFADH2)
   FADH2 + Ubiquinone-8 => FAD + Ubiquinol-8  (cytosol_0)
   Genes: RL_RS08915 and RL_RS08845 and RL_RS08905 and RL_RS08885 and RL_RS08850 and RL_RS08875 and RL_RS08865 and RL_RS08840 and RL_RS08895 and RL_RS08890 and RL_RS08870 and RL_RS08880 and RL_RS08855 and RL_RS08900 and RL_RS08910
   Note: Genes required for growth on minimal media

169. (S)-2-methylbutanoyl-CoA:oxygen 2,3-oxidoreductase (rxn02268), EC 1.3.99.2
   O2 + 2 2-Methylbutyryl-CoA => 2 H2O + 2 Tiglyl-CoA  (cytosol_0)
   Genes: RL_RS28910 or RL_RS29285 or RL_RS23250

170. poly-beta-hydroxybutyrate (PHB) synthesis (rxn11920), EC 2.3.1.-
   (R)-3-Hydroxybutanoyl-CoA => CoA + Poly-beta-hydroxybutyrate  (cytosol_0)
   Genes: pRL100104 and RL_RS27925

171. poly-beta-hydroxybutyrate (PHB) depolymerase (rxnPHBDP)
   H2O + Poly-beta-hydroxybutyrate => H+ + (R)-3-Hydroxybutanoate  (cytosol_0)
   Genes: RL_RS00085 and RL_RS07795

172. L-phenylalanine,tetrahydrobiopterin:oxygen oxidoreductase(4-hydroxylating) (rxn04989), EC 1.14.16.1
   O2 + L-Phenylalanine + Tetrahydrobiopterin => L-Tyrosine + 4a-Hydroxytetrahydrobiopterin  (cytosol_0)
   Genes: RL_RS09685

173. 4a-hydroxytetrahydrobiopterin hydro-lyase (rxn03236), EC 4.2.1.96
   4a-Hydroxytetrahydrobiopterin <=> H2O + Dihydrobiopterin  (cytosol_0)
   Genes: RL_RS23315

174. polyphosphate kinase - reaction 1 (rxn00104), EC 2.7.4.1
   ATP + PPi => ADP + H+ + Triphosphate  (cytosol_0)
   Genes: RL_RS08285

175. polyphosphate kinase - reaction 2 (rxn09176), EC 2.7.4.1
   ATP + Phosphate => ADP + PPi  (cytosol_0)
   Genes: RL_RS08285

176. uricase (rxn09370), EC 1.7.3.3
   2 H2O + O2 + Urate => CO2 + H2O2 + Allantoin  (cytosol_0)
   Genes: RL_RS18475

177. allantoin deaminase (rxn01748), EC 3.5.2.5
   H2O + Allantoin => H+ + Allantoate  (cytosol_0)
   Genes: RL_RS01920

178. Nucleoside triphosphate pyrophosphorylase (datp) (rxn09013), EC 3.6.1.-
   H2O + dATP => PPi + H+ + dAMP  (cytosol_0)
   Genes: RL_RS11825

179. TTP diphosphohydrolase (diphosphate-forming) (rxn09014), EC 3.6.1.-
   H2O + TTP => PPi + H+ + dTMP  (cytosol_0)
   Genes: RL_RS11825

180. NCAIR synthetase and NCAIR mutase (rxn05229), EC 6.3.4.18
   ATP + H2CO3 + AIR => ADP + Phosphate + H+ + 5'-Phosphoribosyl-4-carboxy-5-aminoimidazole  (cytosol_0)
   Genes: RL_RS20870 and RL_RS20875
   Note: Genes required for growth on minimal media

181. guanylate kinase (GMP:dATP) (rxn09562), EC 2.7.4.8
   dATP + GMP <=> GDP + dADP  (cytosol_0)
   Genes: RL_RS08105
   Note: Gene required for growth on minimal media

182. adenylate kinase (GTP) (rxn08066), EC 2.7.4.10
   AMP + GTP <=> ADP + GDP  (cytosol_0)
   Genes: RL_RS09350

183. L-rhamnose kinase (rxnRHA1)
   ATP + L-Rhamnose => ADP + H+ + Rhamnose 1 phosphate  (cytosol_0)
   Genes: RL_RS31820

184. L-rhamnose 1-phosphate isomerase (rxnRHA2)
   Rhamnose 1 phosphate <=> L-Rhamnulose 1-phosphate  (cytosol_0)
   Genes: RL_RS31865

185. 3-oxooctadecanoyl-ACP synthase (rxn05460), EC 2.3.1.0
   H+ + hexadecanoyl-acp + Malonyl-acyl-carrierprotein- => CO2 + ACP + 3-Oxooctodecanoyl-ACP  (cytosol_0)
   Genes: RL_RS00630 and RL_RS08090
   Note: Genes required for growth on minimal media

186. 3-oxooctadecanoyl-ACP dehydrogenase (rxn05461), EC 1.1.1.0
   NADPH + H+ + 3-Oxooctodecanoyl-ACP <=> NADP + 3-Hydroxyoctodecanoyl-ACP  (cytosol_0)
   Genes: RL_RS08080
   Note: Gene required for growth on minimal media

187. (R)-3-hydroxy-octadecanoyl-ACP dehydratase (rxn05462), EC 4.2.1.0
   3-Hydroxyoctodecanoyl-ACP <=> H2O + trans-Octodec-2-enoyl-ACP  (cytosol_0)
   Genes: RL_RS11550 and RL_RS00625
   Note: Genes required for growth on minimal media

188. trans-octadec-2-enoyl-ACP reductase (rxn05464), EC 1.3.1.0
   NADH + H+ + trans-Octodec-2-enoyl-ACP => NAD + Octadecanoyl-ACP  (cytosol_0)
   Genes: RL_RS00635
   Note: Gene required for growth on minimal media

189. stachydrine N-demethylation (rxnPBdm1)
   NADH + O2 + H+ + Stachydrine <=> H2O + NAD + Formaldehyde + N-methyl-L-proline  (cytosol_0)
   Genes: RL_RS05010 or RL_RS35590
   Note: R. leguminosarum can utilize stachydrine as a carbon/nitrogen source

190. N-methyl-L-proline N-demethylation (rxnPBdm2), EC 1.5.3.-
   H2O + O2 + N-methyl-L-proline <=> H2O2 + Formaldehyde + L-Proline  (cytosol_0)
   Genes: RL_RS35495
   Note: R. leguminosarum can utilize stachydrine as a carbon/nitrogen source

191. ATP:erythritol 4-phosphotransferase (rxn01754), EC 2.7.1.27
   ATP + Phycite => ADP + H+ + D-Erythritol 4-phosphate  (cytosol_0)
   Genes: RL_RS33945

192. erythritol 4-phosphate dehydrogenase (rxnEry1)
   NAD + D-Erythritol 4-phosphate <=> NADH + H+ + L-3-tetrulose-4-P  (cytosol_0)
   Genes: RL_RS33950

193. L-3-tetrulose-4-P isomerase (rxnEry2)
   L-3-tetrulose-4-P <=> D-3-tetrulose-4-P  (cytosol_0)
   Genes: RL_RS33955

194. D-3-tetrulose-4-P isomerase (rxnEry3)
   D-3-tetrulose-4-P <=> D-erythrulose-4-P  (cytosol_0)
   Genes: RL_RS33935

195. D-erythrulose-4-P isomerase (rxnEry4)
   D-erythrulose-4-P <=> D-Erythrose4-phosphate  (cytosol_0)
   Genes: RL_RS33975 or RL_RS13935

196. galactosamine kinase (rxnGALAMk), EC 2.7.1.-
   ATP + D-Chondrosamine => ADP + H+ + D-Galactosamine 6-phosphate  (cytosol_0)
   Genes: RL_RS19660

197. N-acetyl-D-galactosamine 6-phosphotransferase (rxnNAGALAMk), EC 2.7.1.-
   ATP + N-Acetyl-D-chondrosamine <=> ADP + H+ + N Acetyl D galactosamine 6 phosphate  (cytosol_0)
   Genes: RL_RS19660

198. Sulfoquinovosyldiacylglycerol  biosynthesis (36:1) (rxnSL24), EC 2.4.1.-
   UDP-6-sulfoquinovose + 1-cis-vaccenoyl-2-steric-sn-glycerol <=> UDP + H+ + Sulfoquinovosyl-1-cis-vaccenoyl-steric-sn-glycerol  (cytosol_0)
   Genes: RL_RS20510 and RL_RS20515

199. overall sulfolipid reaction (rxnSL)
   Sulfoquinovosyl-1-cis-vaccenoyl(cyclopropanated)-2-palmitic + Sulfoquinovosyl-1-cis-vaccenoyl-steric-sn-glycerol + Sulfoquinovosyl-1-cis-vaccenoyl-2-palmitic => total SL lipids  (cytosol_0)

200. Sulfoquinovosyldiacylglycerol  biosynthesis (34:1) (rxnSL8), EC 2.4.1.-
   UDP-6-sulfoquinovose + 1-cis-vaccenoyl-2-palmitic <=> UDP + H+ + Sulfoquinovosyl-1-cis-vaccenoyl-2-palmitic  (cytosol_0)
   Genes: RL_RS20510 and RL_RS20515

201. SL(C35:1) cyclopropanation (rxnSL13), EC 2.1.1.79
   S-Adenosyl-L-methionine + Sulfoquinovosyl-1-cis-vaccenoyl-2-palmitic => S-Adenosyl-homocysteine + H+ + Sulfoquinovosyl-1-cis-vaccenoyl(cyclopropanated)-2-palmitic  (cytosol_0)
   Genes: RL_RS07835
   Note: Gene required for growth on complete media

202. 2-oxoglutarate dehydrogenase E3 component (rxn01241b), EC 1.8.1.4
   NAD + Dihydrolipoamide => NADH + H+ + Lipoamide  (cytosol_0)
   Genes: RL_RS22840
   Note: Gene required for growth in minimal media, enzyme activity measured

203. Fe(III) dicitrate ABC transport (rxn05557)
   H2O [cytosol_0] + ATP [cytosol_0] + 2 Citrate [extracellular_0] + fe3 [extracellular_0] => ADP [cytosol_0] + Phosphate [cytosol_0] + H+ [cytosol_0] + 2 Citrate [cytosol_0] + fe3 [cytosol_0]
   Genes: RL_RS14010 and RL_RS14015 and RL_RS14020

204. citrate lyase (rxn00265), EC 4.1.3.6
   Citrate => Acetate + Oxaloacetate  (cytosol_0)
   Genes: RL_RS24195 or RL_RS28860

205. citrate hydroxymutase (rxn00973), EC 4.2.1.3
   Citrate <=> Isocitrate  (cytosol_0)
   Genes: RL_RS23365
   Note: Gene required for growth in minimal media, enzyme activity measured

206. Fe(II):NADP+ oxidoreductase (rxn16383), EC 1.16.1.9
   NADPH + 2 fe3 => NADP + H+ + 2 Fe2+  (cytosol_0)
   Genes: RL_RS34535

207. vicibactin import via ABC transporter (rxnTABCcpdVICB)
   H2O [cytosol_0] + ATP [cytosol_0] + fe3 [extracellular_0] + vicibactin [extracellular_0] => ADP [cytosol_0] + Phosphate [cytosol_0] + H+ [cytosol_0] + fe3 [cytosol_0] + vicibactin [cytosol_0]
   Genes: RL_RS29035 and RL_RS29040 and RL_RS29045 and RL_RS29030 and RL3694

208. MECDPDH (rxn05293), EC 1.17.7.3
   NADH + 2-C-methyl-D-erythritol2-4-cyclodiphosphate => H2O + NAD + 1-Hydroxy-2-methyl-2-butenyl 4-diphosphate  (cytosol_0)
   Genes: RL_RS23845
   Note: Gene required for growth on complete media

209. 2-octaprenyl-6-methoxyphenol hydroxylase (rxn12224)
   O2 + 2-Octaprenyl-6-methoxyphenol => H2O + 2-Octaprenyl-6-methoxy-1,4-benzoquinone  (cytosol_0)
   Genes: RL_RS11855
   Note: Gene required for growth on complete media

210. octaprenyl-diphosphate synthase (rxnUB1), EC 2.5.1.90
   5 Isopentenyldiphosphate + Farnesyldiphosphate => 5 PPi + Farnesylfarnesylgeraniol  (cytosol_0)
   Genes: RL_RS04885
   Note: Gene required for growth on minimal media

211. beta-keto-cis-delta-5-dodecanoyl-ACP synthase (rxnUS1), EC 2.3.1.41
   H+ + Malonyl-acyl-carrierprotein- + cis-3-Decenoyl-[acyl-carrier protein] => CO2 + ACP + (5Z)-3-oxo-docec-5-enoyl-ACP  (cytosol_0)
   Genes: RL_RS00630
   Note: Gene required for growth on minimal media

212. 3-oxo-cis-delta-5-dodecenoyl-ACP dehydrogenase (rxnUS2), EC 1.1.1.100
   NADP + (3R 5Z)-3-hydroxy-dodec-5-enoyl-ACP <=> NADPH + H+ + (5Z)-3-oxo-docec-5-enoyl-ACP  (cytosol_0)
   Genes: RL_RS08080
   Note: Gene required for growth on minimal media

213. 3-oxo-cis-delta-9-hexadecenoyl-ACP dehydrogenase (rxnUS10), EC 1.1.1.100
   NADP + (3R)-3-hydroxy-cis-delta-9-hexadecenoyl-ACP <=> NADPH + H+ + 3-oxo-cis-delta-9-hexadecenoyl-ACP  (cytosol_0)
   Genes: RL_RS08080
   Note: Gene required for growth on minimal media

214. 3-hydroxy-cis-delta-9-hexadecenoyl-ACP dehydratase (rxnUS11), EC 4.2.1.59
   (3R)-3-hydroxy-cis-delta-9-hexadecenoyl-ACP <=> H2O + trans-delta-3-cis-delta-9-hexadecenoyl-ACP  (cytosol_0)
   Genes: RL_RS11550
   Note: Gene required for growth on minimal media

215. palmitoleoyl-ACP reductase (rxnUS12), EC 1.3.1.9
   NADH + H+ + trans-delta-3-cis-delta-9-hexadecenoyl-ACP => NAD + palmitoleoyl-ACP  (cytosol_0)
   Genes: RL_RS00635
   Note: Gene required for growth on minimal media

216. 3-oxo-cis-vaccenoyl-ACP synthase (rxnUS13), EC 2.3.1.179
   H+ + Malonyl-acyl-carrierprotein- + palmitoleoyl-ACP => CO2 + ACP + 3-oxo-cis-vacc-11-enoyl-ACP  (cytosol_0)
   Genes: RL_RS08090
   Note: Gene required for growth on minimal media

217. 3-oxo-cis-vaccenoyl-ACP dehydrogenase (rxnUS14), EC 1.1.1.100
   NADPH + H+ + 3-oxo-cis-vacc-11-enoyl-ACP <=> NADP + (R)-3-hydroxy-cis-vacc-11-enoyl-ACP  (cytosol_0)
   Genes: RL_RS08080
   Note: Gene required for growth on minimal media

218. 3-hydroxy-cis-vaccenoyl-ACP dehydratase (rxnUS15), EC 4.2.1.59
   (R)-3-hydroxy-cis-vacc-11-enoyl-ACP <=> H2O + (2-trans-11-cis)-vaccen-2-enoyl-ACP  (cytosol_0)
   Genes: RL_RS11550
   Note: Gene required for growth on minimal media

219. cis-vaccen-2-enoyl-ACP reductase (rxnUS16), EC 1.3.1.9
   NADH + H+ + (2-trans-11-cis)-vaccen-2-enoyl-ACP => NAD + Cis-vaccenoyl-ACPs  (cytosol_0)
   Genes: RL_RS00635
   Note: Gene required for growth on minimal media

220. 3-hydroxy-cis-delta-5-dodecenoyl-ACP dehydratase (rxnUS3), EC 4.2.1.59
   (3R 5Z)-3-hydroxy-dodec-5-enoyl-ACP <=> H2O + (3E 5Z)-dodeca-3 5-dienoyl-ACP  (cytosol_0)
   Genes: RL_RS11550
   Note: Gene required for growth on minimal media

221. cis-delta-5-dodecenoyl-ACP reductase (rxnUS4), EC 1.3.1.9
   NADH + H+ + (3E 5Z)-dodeca-3 5-dienoyl-ACP => NAD + (5Z)-dodec-5-enoyl-ACP  (cytosol_0)
   Genes: RL_RS00635
   Note: Gene required for growth on minimal media

222. 3-oxo-cis-delta-7-tetradecenoyl-ACP dehydratase (rxnUS7), EC 4.2.1.59
   (3R)-3-hydroxy-cis-delta-7-tetradecenoyl-ACP <=> H2O + trans-delta-3-cis-delta-7-tetradecenoyl-ACP  (cytosol_0)
   Genes: RL_RS11550
   Note: Gene required for growth on minimal media

223. cis-delta-7-tetradecenoyl-ACP reductase (rxnUS8), EC 1.3.1.9
   NADH + H+ + trans-delta-3-cis-delta-7-tetradecenoyl-ACP => NAD + cis-delta-7-tetradecenoyl-ACP  (cytosol_0)
   Genes: RL_RS00635
   Note: Gene required for growth on minimal media

224. 3-oxo-cis-delta-9-hexadecenoyl-ACP synthase (rxnUS9), EC 2.3.1.179, 2.3.1.41
   H+ + Malonyl-acyl-carrierprotein- + cis-delta-7-tetradecenoyl-ACP => CO2 + ACP + 3-oxo-cis-delta-9-hexadecenoyl-ACP  (cytosol_0)
   Genes: RL_RS00630 and RL_RS08090
   Note: Genes required for growth on minimal media

225. 3-hydroxyisobutyrate dehydrogenase _ 2 (rxn01480), EC 1.1.1.31
   NAD + 3-Hydroxyisobutyrate => NADH + H+ + 3-Oxo-2-methylpropanoate  (cytosol_0)
   Genes: RL_RS31810

226. malonate-semialdehyde dehydrogenase (rxn00671), EC 1.2.1.27
   NAD + CoA + 3-Oxo-2-methylpropanoate => NADH + CO2 + Propionyl-CoA  (cytosol_0)
   Genes: RL_RS04070

227. ornithine hydroxylase (rxnVICB1), EC 1.14.13.195
   O2 + Ornithine + FADH2 => H2O + FAD + (2S)-2-azaniumyl-5-(hydroxyamino)pentanoate  (cytosol_0)
   Genes: RL_RS34495

228. D-3-hydroxybutyrate-ornithine condensation (rxnVICB2)
   ATP + (S)-3-Hydroxybutyryl-CoA + (2S)-2-azaniumyl-5-(hydroxyamino)pentanoate => CoA + PPi + AMP + H+ + L-N5 -hydroxy-N5 -(D-3-hydroxybutyryl)-ornithine  (cytosol_0)
   Genes: RL_RS34510

229. vicibactin epimerase (rxnVICB3)
   L-N5 -hydroxy-N5 -(D-3-hydroxybutyryl)-ornithine <=> N5-hydroxy-N5-(D-3-hydroxybutyryl)-D-ornithine  (cytosol_0)
   Genes: RL_RS34520

230. 3-oxooctanoyl-ACP dehydrogenase VLCFA (rxnVLCFA11)
   NADP + (R)-3-Hydroxyoctanoyl-[acyl-carrier protein] <=> NADPH + H+ + 3-oxooctanoyl-acp  (cytosol_0)
   Genes: RL_RS14525
   Note: Gene required for growth on minimal media

231. (R)-3-hydroxy-octanoyl-ACP dehydratase VLCFA (rxnVLCFA12)
   (R)-3-Hydroxyoctanoyl-[acyl-carrier protein] <=> H2O + (2E)-Octenoyl-[acp]  (cytosol_0)
   Genes: RL_RS14540
   Note: Gene required for growth on minimal media

232. trans-oct-2-enoyl-ACP reductase VLCFA (rxnVLCFA13)
   NADH + H+ + (2E)-Octenoyl-[acp] => NAD + Octanoyl-ACP  (cytosol_0)
   Genes: RL_RS05255
   Note: Gene required for growth on minimal media

233. 3-oxodecanoyl-ACP synthase VLCFA (rxnVLCFA14)
   H+ + Octanoyl-ACP + Malonyl-acyl-carrierprotein- => CO2 + 3-oxodecanoyl-acp + ACP  (cytosol_0)
   Genes: RL_RS14530 and RL_RS14535
   Note: Genes required for growth on minimal media

234. 3-oxydecanoyl-ACP dehydrogenase VLCFA (rxnVLCFA15)
   NADP + (R)-3-Hydroxydecanoyl-[acyl-carrier protein] <=> NADPH + H+ + 3-oxodecanoyl-acp  (cytosol_0)
   Genes: RL_RS14525
   Note: Gene required for growth on minimal media

235. (R)-3-hydroxy-decanoyl-ACP dehydratase VLCFA (rxnVLCFA16)
   (R)-3-Hydroxydecanoyl-[acyl-carrier protein] <=> H2O + (2E)-Decenoyl-[acp]  (cytosol_0)
   Genes: RL_RS14540
   Note: Gene required for growth on minimal media

236. trans-dec-2-enoyl-ACP reductase VLCFA (rxnVLCFA17)
   NADH + H+ + (2E)-Decenoyl-[acp] => NAD + Decanoyl-ACP  (cytosol_0)
   Genes: RL_RS05255
   Note: Gene required for growth on minimal media

237. 3-oxo-dodecanoyl-ACP synthase VLCFA (rxnVLCFA18)
   H+ + Decanoyl-ACP + Malonyl-acyl-carrierprotein- => CO2 + 3-oxododecanoyl-acp + ACP  (cytosol_0)
   Genes: RL_RS14530 and RL_RS14535
   Note: Genes required for growth on minimal media

238. 3-oxo-dodecanoyl-ACP dehydrogenase VLCFA (rxnVLCFA19)
   NADP + D-3-Hydroxydodecanoyl-[acp] <=> NADPH + H+ + 3-oxododecanoyl-acp  (cytosol_0)
   Genes: RL_RS14525
   Note: Gene required for growth on minimal media

239. (R)-3-hydroxy-dodecanoyl-ACP dehydratase VLCFA (rxnVLCFA20)
   D-3-Hydroxydodecanoyl-[acp] <=> H2O + (2E)-Dodecenoyl-[acp]  (cytosol_0)
   Genes: RL_RS14540
   Note: Gene required for growth on minimal media

240. trans-dodec-2-enoyl-ACP reductase VLCFA (rxnVLCFA21)
   NADH + H+ + (2E)-Dodecenoyl-[acp] => NAD + Dodecanoyl-ACP  (cytosol_0)
   Genes: RL_RS05255
   Note: Gene required for growth on minimal media

241. (R)-3-hydroxy-tetradecanoyl-ACP dehydratase VLCFA (rxnVLCFA24)
   HMA <=> H2O + (2E)-Tetradecenoyl-[acp]  (cytosol_0)
   Genes: RL_RS14540
   Note: Gene required for growth on minimal media

242. trans-tetradec-2-enoyl-ACP reductase VLCFA (rxnVLCFA25)
   NADH + H+ + (2E)-Tetradecenoyl-[acp] => NAD + Myristoyl-ACP  (cytosol_0)
   Genes: RL_RS05255

243. 3-oxohexadecanoyl-ACP synthase VLCFA (rxnVLCFA26)
   H+ + Myristoyl-ACP + Malonyl-acyl-carrierprotein- => CO2 + 3-oxohexadecanoyl-acp + ACP  (cytosol_0)
   Genes: RL_RS14530 and RL_RS14535
   Note: Genes required for growth on minimal media

244. 3-oxohexadecanoyl-ACP dehydrogenase VLCFA (rxnVLCFA27)
   NADP + R-3-hydroxypalmitoyl-acyl-carrierprotein- <=> NADPH + H+ + 3-oxohexadecanoyl-acp  (cytosol_0)
   Genes: RL_RS14525
   Note: Gene required for growth on minimal media

245. (R)-3-hydroxy-hexadecanoyl-ACP dehydratase VLCFA (rxnVLCFA28)
   R-3-hydroxypalmitoyl-acyl-carrierprotein- <=> H2O + (2E)-Hexadecenoyl-[acp]  (cytosol_0)
   Genes: RL_RS14540
   Note: Gene required for growth on minimal media

246. trans-hexadec-2-enoyl-ACP reductase VLCFA (rxnVLCFA29)
   NADH + H+ + (2E)-Hexadecenoyl-[acp] => NAD + hexadecanoyl-acp  (cytosol_0)
   Genes: RL_RS05255
   Note: Gene required for growth on minimal media

247. 3-oxooctadecanoyl-ACP synthase VLCFA (rxnVLCFA30)
   H+ + hexadecanoyl-acp + Malonyl-acyl-carrierprotein- => CO2 + ACP + 3-Oxooctodecanoyl-ACP  (cytosol_0)
   Genes: RL_RS14530 and RL_RS14535
   Note: Genes required for growth on minimal media

248. 3-oxooctadecanoyl-ACP dehydrogenase VLCFA (rxnVLCFA31)
   NADPH + H+ + 3-Oxooctodecanoyl-ACP <=> NADP + 3-Hydroxyoctodecanoyl-ACP  (cytosol_0)
   Genes: RL_RS14525
   Note: Gene required for growth on minimal media

249. (R)-3-hydroxy-octadecanoyl-ACP dehydratase VLCFA (rxnVLCFA32)
   3-Hydroxyoctodecanoyl-ACP <=> H2O + trans-Octodec-2-enoyl-ACP  (cytosol_0)
   Genes: RL_RS14540

250. trans-octadec-2-enoyl-ACP reductase VLCFA (rxnVLCFA33)
   NADH + H+ + trans-Octodec-2-enoyl-ACP => NAD + Octadecanoyl-ACP  (cytosol_0)
   Genes: RL_RS05255
   Note: Gene required for growth on minimal media

251. 3-oxo-C20-ACP synthase VLCFA (rxnVLCFA34)
   H+ + Malonyl-acyl-carrierprotein- + Octadecanoyl-ACP => CO2 + ACP + 3 Oxo C20 ACPXL  (cytosol_0)
   Genes: RL_RS14530 and RL_RS14535
   Note: Genes required for growth on minimal media

252. 3-oxo-C20-ACP dehydrogenase VLCFA (rxnVLCFA35)
   NADP + 3 Hydroxy C20 ACPXL <=> NADPH + H+ + 3 Oxo C20 ACPXL  (cytosol_0)
   Genes: RL_RS14525
   Note: Gene required for growth on minimal media

253. (R)-3-hydroxy-C20-ACP dehydratase VLCFA (rxnVLCFA36)
   3 Hydroxy C20 ACPXL <=> H2O + trans C20 2 enoyl ACPXL  (cytosol_0)
   Genes: RL_RS14540
   Note: Gene required for growth on minimal media

254. trans-C20-2-enoyl-ACP reductase VLCFA (rxnVLCFA37)
   NADH + H+ + trans C20 2 enoyl ACPXL => NAD + C20 ACPXL  (cytosol_0)
   Genes: RL_RS05255
   Note: Gene required for growth on minimal media

255. 3-oxo-C22-ACP synthase VLCFA (rxnVLCFA38)
   H+ + Malonyl-acyl-carrierprotein- + C20 ACPXL => CO2 + ACP + 3 Oxo C22 ACPXL  (cytosol_0)
   Genes: RL_RS14530 and RL_RS14535
   Note: Genes required for growth on minimal media

256. 3-oxo-C22-ACP dehydrogenase VLCFA (rxnVLCFA39)
   NADP + 3 Hydroxy C22 ACPXL <=> NADPH + H+ + 3 Oxo C22 ACPXL  (cytosol_0)
   Genes: RL_RS14525
   Note: Gene required for growth on minimal media

257. (R)-3-hydroxy-butanoyl-ACP dehydratase VLCFA (rxnVLCFA4)
   (R)-3-Hydroxybutanoyl-[acyl-carrier protein] <=> H2O + But-2-enoyl-[acyl-carrier protein]  (cytosol_0)
   Genes: RL_RS14540
   Note: Gene required for growth on minimal media

258. but-2-enoyl-ACP reductase VLCFA (rxnVLCFA5)
   NADH + H+ + But-2-enoyl-[acyl-carrier protein] => NAD + Butyryl-ACP  (cytosol_0)
   Genes: RL_RS05255
   Note: Gene required for growth on minimal media

259. 3-oxohexanoyl-ACP synthase VLCFA (rxnVLCFA6)
   H+ + Butyryl-ACP + Malonyl-acyl-carrierprotein- => CO2 + 3-Oxohexanoyl-[acp] + ACP  (cytosol_0)
   Genes: RL_RS14530 and RL_RS14535
   Note: Genes required for growth on minimal media

260. 3-oxohexanoyl-ACP dehydrogenase VLCFA (rxnVLCFA7)
   NADP + D-3-Hydroxyhexanoyl-[acp] <=> NADPH + H+ + 3-Oxohexanoyl-[acp]  (cytosol_0)
   Genes: RL_RS14525
   Note: Gene required for growth on minimal media

261. (R)-3-hydroxy-C22-ACP dehydratase VLCFA (rxnVLCFA40)
   3 Hydroxy C22 ACPXL <=> H2O + trans C22 2 enoyl ACPXL  (cytosol_0)
   Genes: RL_RS14540
   Note: Gene required for growth on minimal media

262. trans-C22-2-enoyl-ACP reductase VLCFA (rxnVLCFA41)
   NADH + H+ + trans C22 2 enoyl ACPXL => NAD + C22 ACPXL  (cytosol_0)
   Genes: RL_RS05255
   Note: Gene required for growth on minimal media

263. 3-oxo-C24-ACP synthase VLCFA (rxnVLCFA42)
   H+ + Malonyl-acyl-carrierprotein- + C22 ACPXL => CO2 + ACP + 3 Oxo C24 ACPXL  (cytosol_0)
   Genes: RL_RS14530 and RL_RS14535
   Note: Genes required for growth on minimal media

264. 3-oxo-C24-ACP dehydrogenase VLCFA (rxnVLCFA43)
   NADP + 3 Hydroxy C24 ACPXL <=> NADPH + H+ + 3 Oxo C24 ACPXL  (cytosol_0)
   Genes: RL_RS14525
   Note: Gene required for growth on minimal media

265. (R)-3-hydroxy-C24-ACP dehydratase VLCFA (rxnVLCFA44)
   3 Hydroxy C24 ACPXL <=> H2O + trans C24 2 enoyl ACPXL  (cytosol_0)
   Genes: RL_RS14540
   Note: Gene required for growth on minimal media

266. trans-C24-2-enoyl-ACP reductase VLCFA (rxnVLCFA45)
   NADH + H+ + trans C24 2 enoyl ACPXL => NAD + C24 ACPXL  (cytosol_0)
   Genes: RL_RS05255
   Note: Gene required for growth on minimal media

267. 3-oxo-C26-ACP synthase VLCFA (rxnVLCFA46)
   H+ + Malonyl-acyl-carrierprotein- + C24 ACPXL => CO2 + ACP + 3 Oxo C26 ACPXL  (cytosol_0)
   Genes: RL_RS14530 and RL_RS14535
   Note: Genes required for growth on minimal media

268. 3-oxo-C26-ACP dehydrogenase VLCFA (rxnVLCFA47)
   NADP + 3 Hydroxy C26 ACPXL <=> NADPH + H+ + 3 Oxo C26 ACPXL  (cytosol_0)
   Genes: RL_RS14525
   Note: Gene required for growth on minimal media

269. (R)-3-hydroxy-C26-ACP dehydratase VLCFA (rxnVLCFA48)
   3 Hydroxy C26 ACPXL <=> H2O + trans C26 2 enoyl ACPXL  (cytosol_0)
   Genes: RL_RS14540
   Note: Gene required for growth on minimal media

270. trans-C26-2-enoyl-ACP reductase VLCFA (rxnVLCFA49)
   NADH + H+ + trans C26 2 enoyl ACPXL => NAD + C26 ACPXL  (cytosol_0)
   Genes: RL_RS05255
   Note: Gene required for growth on minimal media

271. 3-oxo-C28-ACP synthase VLCFA (rxnVLCFA50)
   H+ + Malonyl-acyl-carrierprotein- + C26 ACPXL => CO2 + ACP + 3 Oxo C28 ACPXL  (cytosol_0)
   Genes: RL_RS14530 and RL_RS14535
   Note: Genes required for growth on minimal media

272. 3-oxo-C28-ACP dehydrogenase VLCFA (rxnVLCFA51)
   NADP + 3 Hydroxy C28 ACPXL <=> NADPH + H+ + 3 Oxo C28 ACPXL  (cytosol_0)
   Genes: RL_RS14525
   Note: Gene required for growth on minimal media

273. (R)-3-hydroxy-hexanoyl-ACP dehydratase VLCFA (rxnVLCFA8)
   D-3-Hydroxyhexanoyl-[acp] <=> H2O + (2E)-Hexenoyl-[acp]  (cytosol_0)
   Genes: RL_RS14540
   Note: Gene required for growth on minimal media

274. trans-hex-2-enoyl-ACP reductase VLCFA (rxnVLCFA9)
   NADH + H+ + (2E)-Hexenoyl-[acp] => NAD + Hexanoyl-ACP  (cytosol_0)
   Genes: RL_RS05255
   Note: Gene required for growth on minimal media

275. 3-oxooctanoyl-ACP synthase VLCFA (rxnVLCFA10)
   H+ + Hexanoyl-ACP + Malonyl-acyl-carrierprotein- => CO2 + 3-oxooctanoyl-acp + ACP  (cytosol_0)
   Genes: RL_RS14530 and RL_RS14535
   Note: Genes required for growth on minimal media